AGORA2 Pseudomonas aeruginosa PAO1: Flavonoid, isoflavonoid, and polyphenol metabolism
Organism: Pseudomonas aeruginosa PAO1
25 reactions and 25 genes.
Reactions are grouped by the subsystem they have in other AGORA2 strains.

reaction | equation | compartment | EC | gene rule | PMID
AMZMT: S-Adenosyl-L-methionine:zymosterol C-methyltransferase | S-Adenosyl-L-methionine + zymosterol <-> S-Adenosyl-L-homocysteine + Fecosterol + H+ | cytoplasm | - | WP_003110588.1 or DW52_RS0102000 | -
CARTNLMT: S-Adenosyl-L-methionine: Cycloartenol Methyltransferase | S-Adenosyl-L-methionine + Cycloartenol <-> 24-Methylenecycloartanol + S-Adenosyl-L-homocysteine + H+ | cytoplasm | - | DW52_RS0102000 or WP_003110588.1 | -
CCLYSMT: S-Adenosyl-L-methionine:cytochrome-c-L-lysine N6-methyltransferase | Protein N6,N6-dimethyl-L-lysine + S-Adenosyl-L-methionine <-> Protein N6,N6,N6-trimethyl-L-lysine + S-Adenosyl-L-homocysteine | cytoplasm | - | DW52_RS0118315 | -
CLYSMT: S-Adenosyl-L-methionine:calmodulin-L-lysine N6-methyltransferase | S-Adenosyl-L-methionine + Calmodulin L-lysine <-> S-Adenosyl-L-homocysteine + Calmodulin N6-methyl-L-lysine + H+ | cytoplasm | - | DW52_RS0118315 | -
MDHHTMT: S-adenosyl-L-methionine:16-methoxy-2,3-dihydro-3-hydroxytabersonine N-methyltransferase | 16-Methoxy-2,3-dihydro-3-hydroxytabersonine + S-Adenosyl-L-methionine <-> S-Adenosyl-L-homocysteine + Deacetoxyvindoline + H+ | cytoplasm | - | DW52_RS0109060 or DW52_RS0127185 or WP_003087450.1 or WP_003113913.1 | -
SMTHFMT: S-Adenosyl-L-methionine:5,7,4-trihydroxyflavone 4-O-methyltransferase | S-Adenosyl-L-methionine + Apigenin <-> Acacetin + S-Adenosyl-L-homocysteine + H+ | cytoplasm | - | DW52_RS0131725 | -
DHMISHL: 2,7-dihydroxy-4-methoxyisoflavanone hydro-lyase | 2,7-Dihydroxy-4-methoxyisoflavanone <-> Formononetin + H2O | cytoplasm | - | WP_003103182.1 | -
DOLH: Deoxylimonate A-ring-lactonohydrolase | Deoxylimonate + H2O <-> Deoxylimononic acid D-ring-lactone + H+ | cytoplasm | - | DW52_RS0101805 or DW52_RS0119060 | -
HCCOAHCLT: hydroxycinnamoyl-CoA:anthocyanidin 3,5-diglucoside 5-O-glucoside-6-O-hydroxycinnamoyltransferase | Caffeoyl-CoA + Pelargonidin 3,5-di-beta-D-glucoside <-> CoA + H+ + Pelargonidin 3-glucoside 5-caffeoylglucoside | cytoplasm | - | DW52_RS0131755 | -
HCCOAHCMLT: hydroxycinnamoyl-CoA:anthocyanidin 3,5-diglucoside 5-O-glucoside-6-O-hydroxycinnamoyltransferase | Caffeoyl-CoA + Delphinidin 3,5-diglucoside <-> CoA + Delphinidin 3-glucoside 5-caffoyl-glucoside + H+ | cytoplasm | - | DW52_RS0131755 | -
HCCOAHCT: hydroxycinnamoyl-CoA:anthocyanidin 3,5-diglucoside 5-O-glucoside-6-O-hydroxycinnamoyltransferase | 4-coumaroyl-CoA(4-) + Pelargonidin 3,5-di-beta-D-glucoside <-> Pelargonidin 3-O-beta-D-glucoside 5-O-(6-coumaroyl-beta-D-glucoside) + CoA | cytoplasm | - | DW52_RS0131755 | -
HCLCOAHCT: hydroxycinnamoyl-CoA:anthocyanidin 3,5-diglucoside 5-O-glucoside-6-O-hydroxycinnamoyltransferase | 4-coumaroyl-CoA(4-) + Delphinidin 3,5-diglucoside <-> Delphinidin 3-O-beta-D-glucoside 5-O-(6-coumaroyl-beta-D-glucoside) + CoA | cytoplasm | - | DW52_RS0131755 | -
HCMLCOAHCLT: hydroxycinnamoyl-CoA:anthocyanidin 3,5-diglucoside 5-O-glucoside-6-O-hydroxycinnamoyltransferase | Caffeoyl-CoA + Cyanin <-> Cyanidin 3-glucoside 5-caffeoylglucoside + CoA + H+ | cytoplasm | - | DW52_RS0131755 | -
HCMLCOAHCT: hydroxycinnamoyl-CoA:anthocyanidin 3,5-diglucoside 5-O-glucoside-6-O-hydroxycinnamoyltransferase | 4-coumaroyl-CoA(4-) + Cyanin <-> Cyanidin 3-O-beta-D-glucoside 5-O-(6-coumaroyl-beta-D-glucoside) + CoA | cytoplasm | - | DW52_RS0131755 | -
HDHGHL: 2-hydroxy-2,3-dihydrogenistein hydro-lyase (genistein-forming) | 2-Hydroxy-2,3-dihydrogenistein <-> Genistein + H2O | cytoplasm | - | WP_003103182.1 | -
KVTNHHL: Kievitone-hydrate hydro-lyase | Kievitone hydrate <-> H2O + Kievitone | cytoplasm | - | DW52_RS0110070 or DW52_RS0108855 | -
MCOACMT: Malonyl-CoA:cinnamoyl-CoA malonyltransferase (cyclizing) | Cinnamoyl-CoA + 2 H+ + 3 Malonyl-CoA <-> 4 CO2 + 4 CoA + Pinosylvin | cytoplasm | - | DW52_RS0126680 | -
MCOAMT: Malonyl-CoA:anthranilate N-malonyltransferase | anthranilate + Malonyl-CoA <-> CoA + N-Malonylanthranilate | cytoplasm | - | DW52_RS0121135 or WP_003113860.1 | -
MCOOR: 4-Methylcatechol:oxygen 1,2-oxidoreductase(decyclizing) | 4-Methylcatechol + O2 <-> 3-Methyl-cis,cis-muconate + 2 H+ | cytoplasm | - | DW52_RS0114430 or WP_003113307.1 | -
MNDLTOR: (R)-mandelate:NAD+ 2-oxidoreductase | NAD+ + (R)-Mandelate <-> Benzoylformate + H+ + NADH | cytoplasm | - | DW52_RS0118020 or WP_003111187.1 | -
RCTRNLOR: (R)-(+)-Citronellal:NAD+ Oxidoreductase | H2O + NAD+ + (R)-(+)-Citronellal <-> Citronellate + 2 H+ + NADH | cytoplasm | - | WP_003111187.1 or DW52_RS0118020 | -
SCTRNLOR: (S)-(-)-Citronellal:NAD+ Oxidoreductase | H2O + NAD+ + (S)-3,7-Dimethyloct-6-enal <-> Citronellate + 2 H+ + NADH | cytoplasm | - | DW52_RS0118020 or WP_003111187.1 | -
THIFHL: 2,7,4-trihydroxyisoflavanone hydro-lyase (daidzein-forming) | 2,7,4-Trihydroxyisoflavanone <-> Daidzein + H2O | cytoplasm | - | WP_003103182.1 | -
TMCOR: thiomorpholine-3-carboxylate:NADP+ 5,6-oxidoreductase | NADP+ + Thiomorpholine 3-carboxylate <-> 3,4-Dehydrothiomorpholine-3-carboxylate + H+ + NADPH | cytoplasm | - | WP_003089470.1 or DW52_RS0113490 or WP_003082483.1 or DW52_RS0119930 | -
TMRPNCOR: thiomorpholine-3-carboxylate:NAD+ 5,6-oxidoreductase | NAD+ + Thiomorpholine 3-carboxylate <-> 3,4-Dehydrothiomorpholine-3-carboxylate + H+ + NADH | cytoplasm | - | DW52_RS0113490 or WP_003089470.1 or DW52_RS0119930 or WP_003082483.1 | -